One subsystem of Lactobacillus harbinensis strain BM-LH14723 (Tjmoutinho/Lactobacillus), a genome-scale metabolic model of Schleiferilactobacillus harbinensis: 49 reactions and 38 genes.
The model file names no subsystems; reactions are grouped by the subsystem or pathway that their identifiers have in BiGG, VMH, KEGG or MetaCyc, so a group may be only a fragment of its pathway.

reaction | equation | compartment | EC | gene rule | PMID
ATP phosphohydrolase (protein-secreting) | H2O + ATP => ADP + Phosphate + H+ | cytosol | 3.6.1.15, 3.6.1.3, 3.6.1.5 | 304207_._4_._peg_._1952 or 304207_._4_._peg_._477 | -
guanosine-3',5'-bis(diphosphate) 3'-diphosphohydrolase | H2O + Guanosine 3',5'-bis(diphosphate) => PPi + GDP | cytosol | 3.1.7.2 | 304207_._4_._peg_._1150 | -
ATP:AMP phosphotransferase | ATP + AMP + H+ <=> 2 ADP | cytosol | 2.7.4.3 | 304207_._4_._peg_._648 | -
2'-Deoxyguanosine 5'-triphosphate:oxydized-thioredoxin 2'-oxidoreductase | GTP + trdrd => H2O + dGTP + trdox | cytosol | 1.17.4.2 | 304207_._4_._peg_._2300 | -
2'-Deoxyadenosine 5'-triphosphate:oxydized-thioredoxin 2'-oxidoreductase | ATP + trdrd <=> H2O + dATP + trdox | cytosol | 1.17.4.2 | 304207_._4_._peg_._2300 | -
ATP:deoxyguanosine 5'-phosphotransferase | ATP + Deoxyguanosine <=> ADP + H+ + dGMP | cytosol | 2.7.1.113 | ((304207_._4_._peg_._1503 or 304207_._4_._peg_._2146) and (304207_._4_._peg_._1503 or 304207_._4_._peg_._2146)) or (304207_._4_._peg_._1503 or 304207_._4_._peg_._2146) | -
ATP:(d)GMP phosphotransferase | ATP + H+ + dGMP <=> ADP + dGDP | cytosol | 2.7.4.12, 2.7.4.8 | 304207_._4_._peg_._1539 or 304207_._4_._peg_._1539 | -
5-phosphoribosylamine:diphosphate phospho-alpha-D-ribosyltransferase (glutamate-amidating) | H2O + L-Glutamine + PRPP => PPi + L-Glutamate + H+ + 5-Phosphoribosylamine | cytosol | 2.4.2.14 | 304207_._4_._peg_._2038 | -
5-Phospho-D-ribosylamine:glycine ligase (ADP-forming) | ATP + Glycine + 5-Phosphoribosylamine => ADP + Phosphate + H+ + GAR | cytosol | 6.3.4.13 | 304207_._4_._peg_._425 | -
10-Formyltetrahydrofolate:5'-phosphoribosylglycinamide formyltransferase | 10-Formyltetrahydrofolate + GAR <=> H+ + Tetrahydrofolate + N-Formyl-GAR | cytosol | 2.1.2.2 | 304207_._4_._peg_._2040 or 304207_._4_._peg_._2040 | -
10-Formyltetrahydrofolate:5'-phosphoribosyl-5-amino-4-imidazolecarboxamide formyltransferase | 10-Formyltetrahydrofolate + AICAR <=> Tetrahydrofolate + FAICAR | cytosol | 2.1.2.3 | 304207_._4_._peg_._2041 and 304207_._4_._peg_._2041 | -
IMP 1,2-hydrolase (decyclizing) | H2O + IMP <=> FAICAR | cytosol | 2.1.2.3, 3.5.4.10 | 304207_._4_._peg_._2041 and 304207_._4_._peg_._2041 | -
5'-Phosphoribosylformylglycinamide:L-glutamine amido-ligase (ADP-forming) | H2O + ATP + L-Glutamine + N-Formyl-GAR => ADP + Phosphate + L-Glutamate + H+ + 5'-Phosphoribosylformylglycinamidine | cytosol | 6.3.5.3 | 304207_._4_._peg_._2035 and 304207_._4_._peg_._2036 and 304207_._4_._peg_._2037 | -
2-(Formamido)-N1-(5-phosphoribosyl)acetamidine cyclo-ligase (ADP-forming) | ATP + 5'-Phosphoribosylformylglycinamidine <=> ADP + Phosphate + H+ + AIR | cytosol | 6.3.3.1 | 304207_._4_._peg_._2039 or 304207_._4_._peg_._2039 | -
guanosine:phosphate alpha-D-ribosyltransferase | Phosphate + Guanosine <=> Guanine + Ribose 1-phosphate | cytosol | 2.4.2.1, 2.4.2.15 | 304207_._4_._peg_._2232 | -
GMP:diphosphate 5-phospho-alpha-D-ribosyltransferase | PRPP + Guanine => PPi + H+ + GMP | cytosol | 2.4.2.22, 2.4.2.7, 2.4.2.8 | 304207_._4_._peg_._211 | -
inosine-5'-phosphate:NADP+ oxidoreductase (aminating) | NADPH + 2 H+ + GMP => NADP + NH3 + IMP | cytosol | 1.6.6.8, 1.7.1.7 | 304207_._4_._peg_._1630 | -
IMP:L-aspartate ligase (GDP-forming) | GTP + L-Aspartate + IMP => Phosphate + GDP + 2 H+ + Adenylosuccinate | cytosol | 6.3.4.4 | 304207_._4_._peg_._1787 | -
N6-(1,2-dicarboxyethyl)AMP AMP-lyase (fumarate-forming) | Adenylosuccinate <=> AMP + Fumarate | cytosol | 4.3.2.2 | 304207_._4_._peg_._2319 or 304207_._4_._peg_._2319 | -
1-(5'-Phosphoribosyl)-5-amino-4-(N-succinocarboxamide)-imidazole AMP-lyase | SAICAR <=> H+ + Fumarate + AICAR | cytosol | 4.3.2.2 | 304207_._4_._peg_._2319 or 304207_._4_._peg_._2319 | -
IMP:NAD+ oxidoreductase | H2O + NAD + IMP <=> NADH + H+ + XMP | cytosol | 1.1.1.205 | 304207_._4_._peg_._2169 | -
ATP:GMP phosphotransferase | ATP + H+ + GMP <=> ADP + GDP | cytosol | 2.7.4.8 | 304207_._4_._peg_._1539 or 304207_._4_._peg_._1539 | -
Deoxyguanosine:orthophosphate ribosyltransferase | Phosphate + Deoxyguanosine <=> Guanine + deoxyribose-1-phosphate | cytosol | 2.4.2.1, 2.4.2.4 | 304207_._4_._peg_._2232 | -
Guanine aminohydrolase | H2O + H+ + Guanine => NH3 + XAN | cytosol | 3.5.4.3 | 304207_._4_._peg_._1920 or 304207_._4_._peg_._1752 | -
XMP:pyrophosphate phosphoribosyltransferase | PRPP + XAN => PPi + H+ + XMP | cytosol | 2.4.2.22, 2.4.2.8 | 304207_._4_._peg_._211 or 304207_._4_._peg_._2316 | -
Xanthosine:orthophosphate ribosyltransferase | Phosphate + Xanthosine <=> XAN + Ribose 1-phosphate | cytosol | 2.4.2.-, 2.4.2.1 | 304207_._4_._peg_._2232 | -
inosine:phosphate alpha-D-ribosyltransferase | Phosphate + Inosine <=> HYXN + Ribose 1-phosphate | cytosol | 2.4.2.1, 2.4.2.15 | 304207_._4_._peg_._2232 | -
IMP:diphosphate phospho-D-ribosyltransferase | PRPP + HYXN => PPi + H+ + IMP | cytosol | 2.4.2.8 | 304207_._4_._peg_._211 | -
Deoxyinosine:orthophosphate ribosyltransferase | Phosphate + Deoxyinosine <=> HYXN + deoxyribose-1-phosphate | cytosol | 2.4.2.1, 2.4.2.4 | 304207_._4_._peg_._2232 | -
Deoxyadenosine:orthophosphate ribosyltransferase | Phosphate + Deoxyadenosine <=> Adenine + deoxyribose-1-phosphate | cytosol | 2.4.2.1 | 304207_._4_._peg_._2232 | -
Adenine aminohydrolase | H2O + H+ + Adenine => NH3 + HYXN | cytosol | 3.5.4.2 | 304207_._4_._peg_._2107 | -
AMP:diphosphate phospho-D-ribosyltransferase | PRPP + Adenine => PPi + AMP + H+ | cytosol | 2.4.2.7, 2.4.2.8 | 304207_._4_._peg_._1137 | -
Adenosine:phosphate alpha-D-ribosyltransferase | Phosphate + Adenosine <=> Adenine + Ribose 1-phosphate | cytosol | 2.4.2.1 | 304207_._4_._peg_._2232 | -
urate-3-ribonucleoside:phosphate D-ribosyltransferase | Phosphate + Urate-3-ribonucleoside <=> Urate + Ribose 1-phosphate | cytosol | 2.4.2.16 | 304207_._4_._peg_._1749 | -
1-(5-Phosphoribosyl)-5-amino-4-carboxyimidazole:L-aspartate ligase (ADP-forming) | ATP + L-Aspartate + 5'-Phosphoribosyl-4-carboxy-5-aminoimidazole => ADP + Phosphate + H+ + SAICAR | cytosol | 6.3.2.6 | 304207_._4_._peg_._2034 or 304207_._4_._peg_._2039 | -
ADPribose ribophosphohydrolase | H2O + ADPribose => AMP + 2 H+ + ribose-5-phosphate | cytosol | 3.6.1.-, 3.6.1.13, 3.6.1.21 | 304207_._4_._peg_._1362 | -
ATP:deoxyadenosine 5'-phosphotransferase | ATP + Deoxyadenosine <=> ADP + H+ + dAMP | cytosol | 2.7.1.76 | (304207_._4_._peg_._1503 or 304207_._4_._peg_._2146) and (304207_._4_._peg_._1503 or 304207_._4_._peg_._2146) | -
ATP:dAMP phosphotransferase | ATP + H+ + dAMP <=> ADP + dADP | cytosol | 2.7.4.11, 2.7.4.3 | 304207_._4_._peg_._648 | -
2'-Deoxyadenosine 5'-diphosphate:oxidized-thioredoxin 2'-oxidoreductase | ADP + trdrd => H2O + dADP + trdox | cytosol | 1.17.4.1 | (304207_._4_._peg_._549 or 304207_._4_._peg_._574) and 304207_._4_._peg_._1351 and 304207_._4_._peg_._1352 | -
ATP:GTP 3'-diphosphotransferase | ATP + GTP <=> AMP + 2 H+ + Guanosine 5'-triphosphate,3'-diphosphate | cytosol | 2.7.6.5 | 304207_._4_._peg_._1150 or 304207_._4_._peg_._2405 | -
2',3'-Cyclic AMP 3'-nucleotidohydrolase | H2O + 2',3'-Cyclic AMP => H+ + 3'-AMP | cytosol | 3.1.4.16 | 304207_._4_._peg_._2660 | -
2',3'-Cyclic GMP 3'-nucleotidohydrolase | H2O + 2',3'-Cyclic GMP => H+ + Gp | cytosol | 3.1.4.16 | 304207_._4_._peg_._2660 | -
ATP:adenosine 5'-phosphotransferase | ATP + Adenosine <=> ADP + AMP + H+ | cytosol | 2.7.1.20, 2.7.1.74 | 304207_._4_._peg_._2821 | -
2'-Deoxyguanosine 5'-diphosphate:oxidized-thioredoxin 2'-oxidoreductase | GDP + trdrd => H2O + dGDP + trdox | cytosol | 1.17.4.1 | (304207_._4_._peg_._549 or 304207_._4_._peg_._574) and 304207_._4_._peg_._1351 and 304207_._4_._peg_._1352 | -
5-Hydroxyisourate amidohydrolase | H2O + 5-Hydroxyisourate => H+ + 5-Hydroxy-2-oxo-4-ureido-2,5-dihydro-1H-imidazole-5-carboxylate | cytosol | 3.5.2.17 | 304207_._4_._peg_._2786 | -
rxn04457 | 5-Hydroxy-2-oxo-4-ureido-2,5-dihydro-1H-imidazole-5-carboxylate => CO2 + (R)-Allantoin | cytosol | - | - | -
Deoxyadenosine aminohydrolase | H2O + H+ + Deoxyadenosine => NH3 + Deoxyinosine | cytosol | 3.5.4.4 | 304207_._4_._peg_._1752 | -
Adenosine aminohydrolase | H2O + H+ + Adenosine => NH3 + Inosine | cytosol | 3.5.4.4 | 304207_._4_._peg_._1752 | -
dGTP triphosphohydrolase | Deoxyguanosine + Triphosphate => H2O + dGTP | cytosol | 3.1.5.1 | - | -

Genes: 304207_._4_._peg_._211, 304207_._4_._peg_._1952, 304207_._4_._peg_._477, 304207_._4_._peg_._2232, 304207_._4_._peg_._2319, 304207_._4_._peg_._1150, 304207_._4_._peg_._1630, 304207_._4_._peg_._648, 304207_._4_._peg_._2107, 304207_._4_._peg_._2300, 304207_._4_._peg_._1503, 304207_._4_._peg_._2146, 304207_._4_._peg_._1137, 304207_._4_._peg_._2038, 304207_._4_._peg_._1787, 304207_._4_._peg_._1539, 304207_._4_._peg_._2034, 304207_._4_._peg_._2039, 304207_._4_._peg_._2316, 304207_._4_._peg_._2041, 304207_._4_._peg_._1362, 304207_._4_._peg_._425, 304207_._4_._peg_._1749, 304207_._4_._peg_._549, 304207_._4_._peg_._574, 304207_._4_._peg_._1351, 304207_._4_._peg_._1352, 304207_._4_._peg_._2405, 304207_._4_._peg_._2660, 304207_._4_._peg_._2169, 304207_._4_._peg_._2035, 304207_._4_._peg_._2036, 304207_._4_._peg_._2037, 304207_._4_._peg_._2821, 304207_._4_._peg_._2786, 304207_._4_._peg_._1920, 304207_._4_._peg_._1752, 304207_._4_._peg_._2040

Subsystem: Purine metabolism